One subsystem of AGORA2 Escherichia coli ATCC 8739, a genome-scale metabolic model of Escherichia coli ATCC 8739, version 2.01: 588 reactions and 112 genes.

- ATP + Water -> ADP + proton + hydrogenphosphate in the cytosol. Demand for ATP, Cytosolic, no gene assigned. MetaNetX MNXR892.
- -> DNA replication in the cytosol. DNA replication, encoded by (WP_000072067.1 or ECOLC_RS00020) and unknown gene and (WP_000783683.1 or ECOLC_RS03355 or WP_000783660.1 or WP_000918819.1) and ECOLC_RS12610 and ECOLC_RS16915 and (WP_001281232.1 or ECOLC_RS07605) and ECOLC_RS18685 and ECOLC_RS22620 and ECOLC_RS03600 and ECOLC_RS13425 and unknown gene and ECOLC_RS21335 and unknown gene and ECOLC_RS16180 and unknown gene and ECOLC_RS22005 and (WP_000059104.1 or ECOLC_RS00005) and unknown gene and ECOLC_RS00010 and unknown gene and ECOLC_RS06790 and ECOLC_RS03545 and unknown gene.
- -> Protein biosynthesis in the cytosol. Protein biosynthesis, encoded by ECOLC_RS02090 and ECOLC_RS02150 and ECOLC_RS00405 and ECOLC_RS02155 and ECOLC_RS02145 and ECOLC_RS00810 and ECOLC_RS18665 and ECOLC_RS02095 and (ECOLC_RS17860 or ECOLC_RS02180) and ECOLC_RS20195 and ECOLC_RS06835 and ECOLC_RS01965 and ECOLC_RS02080 and ECOLC_RS20490 and ECOLC_RS05745 and ECOLC_RS02125 and ECOLC_RS10310 and unknown gene and ECOLC_RS20495 and ECOLC_RS14515 and ECOLC_RS02205 and ECOLC_RS02190 and ECOLC_RS06250 and ECOLC_RS02130 and ECOLC_RS02735 and ECOLC_RS02160 and ECOLC_RS09480 and ECOLC_RS02075 and ECOLC_RS18760 and ECOLC_RS05760 and ECOLC_RS02085 and ECOLC_RS10290 and (ECOLC_RS02240 or WP_000004473.1) and ECOLC_RS02070 and ECOLC_RS01750 and ECOLC_RS02140 and ECOLC_RS02105 and ECOLC_RS02730 and ECOLC_RS21720 and ECOLC_RS13475 and ECOLC_RS16170 and ECOLC_RS02110 and ECOLC_RS21730 and ECOLC_RS00400 and ECOLC_RS20505 and unknown gene and ECOLC_RS19485 and ECOLC_RS19500 and (ECOLC_RS04355 or ECOLC_RS20960) and ECOLC_RS02100 and ECOLC_RS02135 and ECOLC_RS02185 and ECOLC_RS09430 and ECOLC_RS02120 and ECOLC_RS02835 and ECOLC_RS23170 and ECOLC_RS02535 and ECOLC_RS10295 and ECOLC_RS14325 and ECOLC_RS21725 and ECOLC_RS10705 and ECOLC_RS02165 and ECOLC_RS02195 and ECOLC_RS02115 and ECOLC_RS02170 and unknown gene and (ECOLC_RS17855 or ECOLC_RS22000) and ECOLC_RS10305 and ECOLC_RS01970 and unknown gene and ECOLC_RS08205 and ECOLC_RS00805 and ECOLC_RS16660 and ECOLC_RS02530 and ECOLC_RS10280 and ECOLC_RS03360 and ECOLC_RS05410.
- -> RNA transcription in the cytosol. RNA transcription, encoded by ECOLC_RS07140 and ECOLC_RS03405 and unknown gene and ECOLC_RS05970 and (WP_000239727.1 or ECOLC_RS23165) and (ECOLC_RS03350 or WP_000437375.1) and ECOLC_RS05755 and unknown gene and ECOLC_RS21715 and unknown gene and ECOLC_RS02200 and (ECOLC_RS02815 or WP_001031057.1) and ECOLC_RS21710.
Boundary reactions, cytosol, leaves the system: 4-Hydroxy-benzyl alcohol; 5-deoxyribose; 5-Methylthio-D-ribose; S-Adenosyl-4-methylthio-2-oxobutanoate; glycolaldehyde; Hydroquinone; Sodium; Biotin; 5-Deoxyadenosine; glycine betaine; KDO(2)-lipid IV(A) with laurate; [ThiS protein].
Boundary reactions, cytosol, both ways: 4,5-dihydroxy-2,3-pentanedione; Produced biomass; 5,6-Dimethylbenzimidazole; Sulfur; Thiocarboxy-[ThiS protein].
Boundary reactions, extracellular space, both ways: 1,5-Diaminopentane; 1-hydroxy S-ibuprofen; 1-hydroxy S-ibuprofen-glucuronide; 1-OH-midazolam-glucuronide; 1-OH-midazolam; 2-Dehydro-3-deoxy-D-gluconate; 2-Demethylmenaquinone 8; 2-hydroxy-atorvastatin-acid / ortho-hydroxy-atorvastatin acid; 2-hydroxy-atorvastatin-acyl-glucuronide; 2-hydroxy-atorvastatin-lactone / ortho-hydroxy-atorvastatin lactone; 2-hydroxy-atorvastatin-lactone-glucuronide; 2-hydroxy-S-ibuprofen; 2-hydroxy S-ibuprofen-glucuronide; 2-Hydroxyphenylacetate; 2-Oxobutanoate; 2-Hydroxycarbamazepine; 2-Hydroxy Carbamazepine Glucuronide; 2-Hydroxymetronidazole; 2-Hydroxymetronidazole Glucuronide; (3,4-dihydroxyphenyl)acetate; L-dopa; 3-hydroxy S-ibuprofen; 3-hydroxy S-ibuprofen-glucuronide; 3-Hydroxyphenylacetate; 3-methoxy-acetaminophen; 3-Hydroxycarbamazepine; 3-Hydroxy Carbamazepine Glucuronide; 3-Hydroxydesloratadine; 3-Hydroxydesloratadine Glucuronide; 3-Hydroxy N-Desethylamiodarone (3-Hydroxy_MDEA) (M8); 3-Hydroxy N-Desethylamiodarone Glucuronide (3-Hydroxy_MDEA_Glc) (M15); 3-Hydroxymorphinan; 3-Hydroxymorphinan O-Glucuronide; 4-Aminobutanoate; 4-Aminobenzoate; 4-Dehydroxytempol; 4-Dehydroxytempol 1-O-Glucuronide; 4-OH-midazolam-glucuronide; (4-hydroxyphenyl)acetaldehyde; 4-Hydroxydiclofenac; 4-Hydroxydiclofenac Glucuronide; 4-Hydroxybenzyl Ketoprofen; 4-Hydroxybenzyl Ketoprofen Glucuronide; 4-Hydroxy Levamisole (M1); 4-Hydroxy Levamisole Glucuronide; 4-Hydroxymethamphetamine; 4-Hydroxymethamphetamine Glucuronide; 4-Hydroxypropanolol; 4-Hydroxypropranolol Glucuronide; 4-Hydroxytriazolam; 4-Hydroxy Triazolam Glucuronide; 4-Hydroxyvoriconazole; 4-Hydroxyvoriconazole Glucuronide; 4-OH-midazolam; 5-Aminosalicylic Acid (Mesalamine); 5-Fluorouracil; 5-Methylthioadenosine; 5-Methyltetrahydrofolate; 5-Hydroxy-Sulfapyridine; 5-Hydroxy-Sulfapyridine-O-Glucuronide; 5-hydroxy-fluvastatin; 5-hydroxy-fluvastatin-glucuronide; 6-beta-OH-gliclazide; 6-beta-OH-gliclazide-glucuronide; 6-hydroxy-fluvastatin; 6-hydroxy-fluvastatin-glucuronide; 7-Aminoclonazepam; 7-beta-OH-gliclazide; 7-beta-OH-gliclazide-glucuronide; 7-Dehydrochenodeoxycholate; 3alpha,12alpha-Dihydroxy-7-oxo-5beta-cholanate; 7-hydroxy-Efavirenz; 7-hydroxy-Efavirenz Glucuronide; 8,14-Dihydroxyefavirenz; 8,14-Dihydroxyefavirenz Glucuronide; 8-hydroxy-Efavirenz; 8-hydroxy-Efavirenz Glucuronide; chenodeoxycholate; L-cysteate(1-); N-Hydroxylated Phenacetin; N-Hydroxylated Phenacetin Glucuronide; R-6-Hydroxywarfarin; R-6-Hydroxywarfarin Glucuronate; R-7-Hydroxywarfarin; R-7-Hydroxy Warfarin Glucuronate; R-8-Hydroxywarfarin; R-8-Hydroxywarfarin Glucuronate; S-4-Hydroxywarfarin; S-4-Hydroxywarfarin Glucuronate; S-6-Hydroxywarfarin; S-6-Hydroxywarfarin Glucuronate; Acetate; N-Acetyl-5-Aminosalicylic Acid; Acetyl 4-Aminobenzoylglycine; Acetyl 4-Aminobenzoylglycine Glucuronide; Acetoacetate; Acetaldehyde; N-acetyl-D-glucosamine; N-Acetylisoniazid; acetaminophen/ paracetamol; Acetaminophen Glucuronide; Acetaminophen glucuronide; Adenosine; Adenosylcobalamin; 2-Oxoglutarate; D-alanine; L-alanine; L-alanyl-L-aspartate; L-alanyl-L-glutamine; L-alanyl-L-glutamate; L-alanylglycine; L-alanyl-L-histidine; L-alanyl-L-leucine; L-alanyl-L-threonine; Allantoin; 4-Hydroxyalprazolam; 4-Hydroxyalprazolam Glucuronide; Alpha-Hydroxyalprazolam; Alpha-Hydroxyalprazolam Glucuronide; Desmethylalfentanil (AM14); Desmethylalfentanil Glucuronide (AM14 Glucuronide); AM1c (cyclosporine); AM1c-glucuronide (cyclosporine); N-(4-Hydroxyphenyl)Propanamide (AM5); N-(4-Hydroxyphenyl)Propanamide Glucuronide (AM5 Glucuronide); Desmethylnoralfentanil (AM6); Desmethylnoralfentanil Glucuronide (AM6 Glucuronide); Amiodarone; Carboxylamiodarone (M12); Carboxylamiodarone Glucuronide (M19); Amiodarone Glucuronide (M16); 4-Aminobenzoylglycine; 4-Aminobenzoylglycine Glucuronide; Oxidation Product Of M3 M6; Amantadine M6 Glucuronide; 7-Amino Nitrozepam; L-arabinose; Arbutin; L-arginine; L-asparagine; arsenite; arsenate; L-aspartate; atorvastatin-acid; atorvastatin-acyl-glucuronide / G2; atorvastatin-ether-glucuronide -G1; atorvastatin-lactone; atorvastatin-lactone-ether-glucuronide / G3; (Bis-(P-Hydroxyphenyl)-Pyridyl-2-Methane; Bis-(P-Hydroxy-Phenyl)-Pyridyl-2-Methane Glucuronide.
Boundary reactions, extracellular space, both ways: BILR 355; BILR M10; BILR M12; BILR M14; BILR M15; BILR M16; BILR M7; Bosentan; Bosentan Glucuronide; Biotin; Butyrate; butanesulfonate; benzoate; Benzoic Acid Glucuronide; Benzamide; calcium(2+); S-carboxy ibuprofen; S-carboxy ibuprofen glucuronide; Cob(I)alamin; Cob(II)alamin; Carbamazepine; Carbamazepine Glucuronide; Cadmium; CD6168; CD6168 Glucuronide; L-cysteinylglycine; Chloramphenicol; Chloramphenicol 3-Glucuronide; Choline; Cholate; Citrate; Chloride; Celecoxib; Carboxycelecoxib; Carboxycelecoxib Glucuronide; Celecoxib Glucuronide; Clopidogrel Carboxylic Acid; Clopidogrel Acyl-Beta-D-Glucuronide; Carbon dioxide; Co2+; L-Carnitine; cerivastatin-M1; cerivastatin-M23; cytosine; crotonobetaine; Cu2+; cerivastatin-M1-glucuronide; cerivastatin-M23-glucuronide; Cyanate; Cytidine; Clonazepam; Deaminated Amiodarone (M5); Deaminated Amiodarone Glucuronide (M14); 2-deoxyadenosine; Diclofenac; Diclofenac Acyl Glucuronide; deoxycholic acid; Deoxycytidine; Di-N-Desethylamiodarone (DDEA); Di-N-Desethylamiodarone Glucuronide Conjugate (DDEA_Glc); Desmethylastemizole; Desmethylastemozole Glucuronide; Gemcitabine; 2,2-Difluorodeoxyuridine; glycochenodeoxycholate; Deoxyguanosine; 5,6-Dihydro-5-fluorouracil; 2,3-dihydroxicinnamic acid; 3-(2,3-Dihydroxyphenyl)propanoate; Digoxin; Digoxin 16-Glucuronide; Deoxyinosine; Deleobuvir; Deleobuvir Glucuronide; Dimethylamine; Dimethyl sulfide; Dimethyl sulfoxide; 5-O-Desmethyl Donepezil; 6-O-Desmethyldonepezil; Donepezil Metabolite M11; Donepezil Metabolite M12; Donepezil Metabolite M13; Donepezil Metabolite M14; Donepezil Metabolite M9; Etravarine Dihydroxylated (M4, M5, M6); Etravarine Dihydroxylated Glucuronide; Dihydroxyvoriconazole; Dihydroxyvoriconazole Glucuronide; Dopamine; 2-deoxy-D-ribose; Deoxyuridine; Dextrorphan; Dextrorphan O-Glucuronide; Efavirenz; Efavirenz Glucuronide; Eltrombopag; Eltrombopag Glucuronide (M2); Eltrombopag M3 (Glucuronide Conjugate); Eltrombopag M4 (Glucuronide Conjugate); Estradiol c; 17beta-estradiol 3-glucosiduronic acid; Estriol c; 16-Glucuronide-estriol; Estrone cytosol; estrone 3-glucosiduronic acid; Ethanolamine; ethanesulfonate; Ethanol; Ezetimibe; Ezetimibe Glucuronide; formaldehyde; 5-Fluorocytosine; Fe2+; Fe3+; Ferrichrome; Folate; Formate; D-Fructose; D-Fructuronate; L-Fucose 1-phosphate; Fumarate; fluvastatin; fluvstatin-glucuronide; des-isopropyl-dihydro-fluvastatin-tetranor; des-isopropyl-dihydro-fluvastatin-tetranor-glucuronide; D-Glucose 6-phosphate; D-Galactose; D-Galactarate; D-Galactonate; galactitol; D-Galacturonate; D-Glucosamine; gamma-butyrobetaine; glycocholate; glucuronide-conjugate of 3-methoxy-acetaminophen; D-glucose; D-gluconate; D-glucarate(2-); D-glucuronate; L-glutamine; Galantamine; Galantamine Glucuronide; L-glutamate; Glycine; Glycyl-L-asparagine; Glycyl-L-aspartate; glycine betaine; Glycerol; Glycerol 3-phosphate; glycolate.
Boundary reactions, extracellular space, both ways: Gly-Cys; Glycyl-L-glutamine; Glycyl-L-glutamate; Glycylleucine; Glycyl-L-methionine; Glycylphenylalanine; Glycylproline; Glycyl-L-tyrosine; Gemfibrozil; Gemfibrozil 1-O-Beta-Glucuronide; Gemfibrozil M1 (4-Ring Hydroxylated Metabolite); Gemfibrozil M2 (Benzyl Alcohol Metabolite); Gemfibrozil M3 (Benzoic Acid Metabolite); M3 Glucuronide; M2 Glucuronide; M1 Glucuronide; Guanosine; glucuronide-thiomethyl-acetaminophen conjugate; proton; Hydrogen; Water; Hydrogen sulfide; Hexadecanoate (n-C16:0); hexanesulfonate; Hg2+; L-histidine; Hesperetin; Hesperetin 3,7-Diglucuronide; Hesperetin 3-O-Glucuronide (Aglycone Of Hesperidin); Hesperetin 3-O-Sulfate; Hesperetin 3-O-Glucuronide 7-Sulfate; Hesperetin 7-O-Glucuronide (Aglycone Of Hesperidin); Hesperetin 7-O-Sulfate; Hesperetin 7-O-Glucuronide 3-Sulfate; Hypoxanthine; ibuprofen-S; ibuprofen acyl glucuronide; L-Idonate; L-isoleucine; Indomethacin; Indomethacin Glucuronide; indole-3-acetate; Indole; Inosine; Indinavir; Indanyl Glucuronide M1; Isethionic acid; Isoniazid; Isosorbide 5-Mononitrate; Isosorbide 5-Mononitrate 2-Beta-D-Glucuronide; potassium; Ketoprofen (2-(3-Benzoylphenyl)Propionic Acid); Ketoprofen Glucuronide; D-lactate; L-lactate; Lactulose; Lactose; L-leucine; Losartan-E3174/ losartan-M6; Losartan; Losartan-N1-glucuronide; Losartan-M4 (glucuronide derivative); Losartan-N2-glucuronide / Losartan-M7; L-lysine; L-malate; Maltose; Maltohexaose; maltotriose; D-Mannose; D-Mannose 6-phosphate; mannotriose (beta-1,4); Midazolam; Midazolam Glucuronide; Midazolam-Glucuronide; Melibiose; methanol; D-Methionine; L-methionine; L-methionyl-L-alanine; L-methionine-R-sulfoxide; L-Methionine Sulfoxide; magnesium; Misonidazole; Misonidazole Glucuronide; Mn2+; D-Mannitol; 3-(n-Morpholino)Propanesulfonic Acid; Menaquinone 7; Menaquinone 8; Morphine; Morphine 3-Glucuronide; Morphine 6-Glucuronide; methanesulfonate; Metronidazole; Metronidazole Beta-D-Glucuronide; Sodium; Nicotinate; Nicotinamide; Nitrosochloramphenicol; Ammonium; NMN; Nitrite; Nitrate; Nisoldipine (M5); Nisoldipine (M5) Glucuronide; Norverapamil; Norverapamil Glucuronide; Nitrazepam, Benzalin, Neozepam; O2; octadecanoate (n-C18:0); O-Desmethylepigalantamine; O-Desmethylepigalantamine Glucuronide; O-Desmethylgalantamine; O-Desmethylgalantamine Glucuronide; Etravarine Monohydroxylated (M1, M2, M3); Etravarine Monohydroxylated Glucuronide (M7); P-Hydroxyphenobarbital; Phenobarbital O-Glucuronide; Ornithine; oxalate(2-); phenylacetate; Lead; p-Cresol; L-phenylalanine; Protoheme; p-hydroxyphenylpropionic acid; 3-(3-Hydroxyphenyl)Propionate Glucuronide; Phenacetin Glucuronide; hydrogenphosphate; Pimelate; (R)-Pantothenate; Propionate; Diphosphate; Phenylpropanoate; L-proline; Probenecid; Probenecid Acyl Beta-D-Glucuronide; Prontosil; Prontosil Glucuronide; Propranolol; Propranolol Glucuronide; Paroxetine Mi; Paroxetine Mii; Paroxetine Mii Glucuronide; Paroxetine Mi Glucuronide; Putrescine; pitavastatin; pitavastatin-glucuronide; pravastatin; pravastatin glucuronide.
Boundary reactions, extracellular space, both ways: Pyridoxamine; Pyridoxal; Pyridoxine; R406; Lactam N-Glucuronide Of R406; R529; Glucuronide R529; R788 (Fostamatinib); Regorafenib; regorafenib-N-ß-glucuronide; Repaglinide; Repaglinide Acyl-Beta-D-Glucuronide; D-ribose; Riboflavin; L-Rhamnose; SKF 104557 (N-Despropyl Ropinirole); SKF 104557 Carbamyl Glucuronide; SKF 96990; SKF 96990 Glucuronide; Hydroxy Ropinirole; SKF 89124 Glucuronide; rosuvastatin; rosuvastatin-glucuronide; Salicin; Sb-611855 (Intermediate Of M3); Sb_Y (Intermediate Of M4); D-glucitol; SCH 488128; SCH 57871; SCH 57871 Glucuronide; selenate; selenite; D-serine; L-serine; Nw 1689 (N-Dealkylated Safinamide); Nw 1689 Acyl Glucuronide; Sulfathiazole; Sulfathiazole Glucuronide; Siroheme; simvastatin-acyl-glucuronide; 2-Sulfamoylacetylphenol; 2-Sulfamoylacetylphenol Glucuronide; simvastatin dihydroxy acid form; SN-38; SN38 glucuronide; sulfate; Spermidine; Sulfinpyrazone; Sulfinpyrazone Glucuronide; Sulfinpyrazone Sulfone; Sulfinpyrazone Sulfone Glucuronide; Sitagliptin; Sitagliptin M3 (Ether Glucuronide Conjugate Of A Hydroxylated Derivative); Sitagliptin M4 (N-Carbomyl Glucuronide Conjugate); Stachyose; Succinate; Sucrose; sulfoacetate; D-Tagaturonate; N-(2-Methyl-3-Chlorophenyl)-Anthranilic Acid; Taurine; taurocholate; taurochenodeoxycholate; Taurodeoxycholic acid; Troglitazone; Troglitazone Glucuronide; 5,6,7,8-Tetrahydrofolate; Thiamin; L-threonine; thiomethyl-sulphoxide-conjugate-acetaminophen; Thymidine; Tolfenamic Acid; Tolfenamic Acid 1A; Tolfenamic Acid 1B; Tolfenamic Acid 1X; Tolfenamic Acid 2; Tolfenamic Acid 2A; Tolfenamic Acid 3; Tolfenamic Acid 4; N-(2-Hydroxymethyl-3-Chlorophenyl)-Anthranilic Acid; N-(2-Hydroxymethyl-3-Chloro-4-Hydroxyphenyl)-Anthranilic Acid; N-(2-Formyl-3-Chlorophenyl) Anthranilic Acid; N-(2-Methyl-3- Chloro-4-Hydroxyphenyl)-Anthranilic Acid; Tolfenamic Acid M4A; N-(2-Methyl-3-Chloro-5-Hydroxyphenyl)-Anthranilic Acid; Tolfenamic Acid M5A; Tolfenamic Acid M5B; N-(2-Carboxy-3-Chlorophenyl)-Anthranilic Acid; N-(2-Methyl-3-Chloro-4-Metoxyphenyl)-Anthranilic Acid; Telmisartan; Telmisartan Glucuronide; trimethylamine; thiomethyl-conjugate-acetaminophen; Trimethylamine N-oxide; Tolcapone; Tolcapone N-Acetyl Amino Metabolite; Tolcapone N-Acetyl Amino Glucuronide; Tolcapone Amine Derivative; Tolcapone Amine Glucuronide; Tolcapone 3-Beta-D-Glucuronide; Tempol 1-O-Glucuronide And 4-O-Glucoside; Tempol 4-O-Glucoside; Tempol 4-O-Glucuronide; Tempol Hydroxylamine; Trehalose; L-tryptophan; thiomethyl-sulphoxide-acetaminophen-glucuronide; thiosulfate(2-); tetradecanoate (n-C14:0); L-tyrosine; uracil; Urea; Uridine; L-valine; Xanthine; aldehydo-D-xylose; Zinc.

Subsystem: Exchange/demand reaction